Tyrosine metabolism in Rickettsia rickettsii str. Arizona
Subsystem of Path2Models BMID000000140376, a genome-scale metabolic model of Rickettsia rickettsii str. Arizona. It holds 5 reactions and 2 genes.
The model assigns no subsystems; reactions are grouped by the KEGG pathway of their KEGG reaction, so a group may be only a fragment of its pathway. Arrows are two-way because the pipeline did not curate directions.

- 2 H(+) + NADH(2-) + succinate(2-) <=> 4-oxobutanoate + H2O + NAD(+) in the intracellular. Succinate-semialdehyde:NAD+ oxidoreductase (EC 1.2.1.16, 1.2.1.24), encoded by RPO_03505.
- 2 H(+) + succinate(2-) + NADPH <=> 4-oxobutanoate + H2O + NADP(+) in the intracellular. Succinate-semialdehyde:NADP+ oxidoreductase (EC 1.2.1.16, 1.2.1.79), encoded by RPO_03505.
- 2-oxoglutarate + L-tyrosine zwitterion <=> 3-(4-hydroxyphenyl)pyruvate + L-glutamate in the intracellular. L-tyrosine:2-oxoglutarate aminotransferase (EC 2.6.1.1, 2.6.1.5, 2.6.1.57, 2.6.1.9), encoded by RPO_00695.
- H(+) + H2O + dioxygen + L-tyrosine zwitterion <=> H(+) + NH4(+) + 3-(4-hydroxyphenyl)pyruvate + hydrogen peroxide in the intracellular. L-Tyrosine:oxygen oxidoreductase (deaminating) (EC 1.4.3.2), encoded by RPO_00695.
- pyruvate + L-tyrosine zwitterion <=> 3-(4-hydroxyphenyl)pyruvate + L-alanine zwitterion in the intracellular. L-tyrosine:pyruvate aminotransferase (EC 2.6.1.58), encoded by RPO_00695.